One subsystem of iSFxv_1172 (pascalaldo/bigg_models_data), a genome-scale metabolic model of an organism or community that the file does not name: 132 reactions and 50 genes.

1. 3-oxoacyl-[acyl-carrier-protein] reductase (n-C4:0), EC 1.1.1.100
   H+ + Acetoacetyl-ACP + NADPH ⇌ (3R)-3-Hydroxyacyl-[acyl-carrier protein] + NADP+  (cytosol)
   Genes: SFxv_1249

2. 3-hydroxyacyl-[acyl-carrier-protein] dehydratase (n-C4:0), EC 4.2.1.58
   (3R)-3-Hydroxyacyl-[acyl-carrier protein] → But-2-enoyl-[acyl-carrier protein] + H2O  (cytosol)
   Genes: SFxv_1034 or SFxv_0180

3. enoyl-[acyl-carrier-protein] reductase (NADH) (n-C4:0), EC 2.3.1.-
   But-2-enoyl-[acyl-carrier protein] + NADH + H+ → NAD+ + Butyryl-ACP (n-C4:0ACP)  (cytosol)
   Genes: SFxv_1465

4. 3-oxoacyl-[acyl-carrier-protein] synthase (n-C6:0), EC 2.3.1.86
   H+ + Butyryl-ACP (n-C4:0ACP) + Malonyl-[acyl-carrier protein] → acyl carrier protein + CO2 + 3-Oxohexanoyl-[acyl-carrier protein]  (cytosol)
   Genes: SFxv_1251 or SFxv_2644

5. 3-oxoacyl-[acyl-carrier-protein] reductase (n-C6:0), EC 1.1.1.100, 2.3.1.-, 2.3.1.85
   H+ + 3-Oxohexanoyl-[acyl-carrier protein] + NADPH ⇌ (R)-3-Hydroxyhexanoyl-[acyl-carrier protein] + NADP+  (cytosol)
   Genes: SFxv_1249

6. 3-hydroxyacyl-[acyl-carrier-protein] dehydratase (n-C6:0), EC 2.3.1.-, 2.3.1.85, 2.3.1.86
   (R)-3-Hydroxyhexanoyl-[acyl-carrier protein] → H2O + trans-Hex-2-enoyl-[acyl-carrier protein]  (cytosol)
   Genes: SFxv_1034 or SFxv_0180

7. enoyl-[acyl-carrier-protein] reductase (NADH) (n-C6:0), EC 2.3.1.-
   H+ + NADH + trans-Hex-2-enoyl-[acyl-carrier protein] → NAD+ + Hexanoyl-ACP (n-C6:0ACP)  (cytosol)
   Genes: SFxv_1465

8. 3-oxoacyl-[acyl-carrier-protein] synthase (n-C8:0), EC 2.3.1.86
   H+ + Hexanoyl-ACP (n-C6:0ACP) + Malonyl-[acyl-carrier protein] → 3-Oxooctanoyl-[acyl-carrier protein] + acyl carrier protein + CO2  (cytosol)
   Genes: SFxv_2644 or SFxv_1251

9. 3-oxoacyl-[acyl-carrier-protein] reductase (n-C8:0), EC 1.1.1.100, 2.3.1.-, 2.3.1.85
   H+ + 3-Oxooctanoyl-[acyl-carrier protein] + NADPH ⇌ (R)-3-Hydroxyoctanoyl-[acyl-carrier protein] + NADP+  (cytosol)
   Genes: SFxv_1249

10. 3-hydroxyacyl-[acyl-carrier-protein] dehydratase (n-C8:0), EC 2.3.1.-, 2.3.1.85, 2.3.1.86
   (R)-3-Hydroxyoctanoyl-[acyl-carrier protein] → H2O + trans-Oct-2-enoyl-[acyl-carrier protein]  (cytosol)
   Genes: SFxv_1034 or SFxv_0180

11. enoyl-[acyl-carrier-protein] reductase (NADH) (n-C8:0), EC 2.3.1.-
   H+ + NADH + trans-Oct-2-enoyl-[acyl-carrier protein] → Octanoyl-ACP (n-C8:0ACP) + NAD+  (cytosol)
   Genes: SFxv_1465

12. 3-oxoacyl-[acyl-carrier-protein] synthase (n-C10:0), EC 2.3.1.86
   Octanoyl-ACP (n-C8:0ACP) + H+ + Malonyl-[acyl-carrier protein] → acyl carrier protein + CO2 + 3-Oxodecanoyl-[acyl-carrier protein]  (cytosol)
   Genes: SFxv_2644 or SFxv_1251

13. 3-oxoacyl-[acyl-carrier-protein] reductase (n-C10:0), EC 1.1.1.100, 2.3.1.-, 2.3.1.85
   H+ + 3-Oxodecanoyl-[acyl-carrier protein] + NADPH ⇌ (R)-3-Hydroxydecanoyl-[acyl-carrier protein] + NADP+  (cytosol)
   Genes: SFxv_1249

14. 3-hydroxyacyl-[acyl-carrier-protein] dehydratase (n-C10:0), EC 2.3.1.-, 2.3.1.85, 2.3.1.86
   (R)-3-Hydroxydecanoyl-[acyl-carrier protein] → H2O + trans-Dec-2-enoyl-[acyl-carrier protein]  (cytosol)
   Genes: SFxv_1034 or SFxv_0180

15. enoyl-[acyl-carrier-protein] reductase (NADH) (n-C10:0), EC 2.3.1.-
   trans-Dec-2-enoyl-[acyl-carrier protein] + NADH + H+ → Decanoyl-ACP (n-C10:0ACP) + NAD+  (cytosol)
   Genes: SFxv_1465

16. 3-oxoacyl-[acyl-carrier-protein] synthase (n-C12:0), EC 2.3.1.86
   Decanoyl-ACP (n-C10:0ACP) + H+ + Malonyl-[acyl-carrier protein] → acyl carrier protein + CO2 + 3-Oxododecanoyl-[acyl-carrier protein]  (cytosol)
   Genes: SFxv_1251 or SFxv_2644

17. 3-oxoacyl-[acyl-carrier-protein] reductase (n-C12:0), EC 1.1.1.100, 2.3.1.-, 2.3.1.85
   H+ + 3-Oxododecanoyl-[acyl-carrier protein] + NADPH ⇌ (R)-3-Hydroxydodecanoyl-[acyl-carrier protein] + NADP+  (cytosol)
   Genes: SFxv_1249

18. 3-hydroxyacyl-[acyl-carrier-protein] dehydratase (n-C12:0), EC 2.3.1.-, 2.3.1.85, 2.3.1.86
   (R)-3-Hydroxydodecanoyl-[acyl-carrier protein] → trans-Dodec-2-enoyl-[acyl-carrier protein] + H2O  (cytosol)
   Genes: SFxv_0180 or SFxv_1034

19. enoyl-[acyl-carrier-protein] reductase (NADH) (n-C12:0), EC 2.3.1.-
   H+ + NADH + trans-Dodec-2-enoyl-[acyl-carrier protein] → Dodecanoyl-ACP (n-C12:0ACP) + NAD+  (cytosol)
   Genes: SFxv_1465

20. 3-oxoacyl-[acyl-carrier-protein] synthase (n-C14:0), EC 2.3.1.86
   Dodecanoyl-ACP (n-C12:0ACP) + H+ + Malonyl-[acyl-carrier protein] → acyl carrier protein + 3-Oxotetradecanoyl-[acyl-carrier protein] + CO2  (cytosol)
   Genes: SFxv_2644 or SFxv_1251

21. 3-oxoacyl-[acyl-carrier-protein] reductase (n-C14:0), EC 1.1.1.100, 2.3.1.-, 2.3.1.85
   3-Oxotetradecanoyl-[acyl-carrier protein] + H+ + NADPH ⇌ (R)-3-Hydroxytetradecanoyl-[acyl-carrier protein] + NADP+  (cytosol)
   Genes: SFxv_1249

22. 3-hydroxyacyl-[acyl-carrier-protein] dehydratase (n-C14:0), EC 2.3.1.-, 2.3.1.85, 2.3.1.86
   (R)-3-Hydroxytetradecanoyl-[acyl-carrier protein] → H2O + trans-Tetradec-2-enoyl-[acyl-carrier protein]  (cytosol)
   Genes: SFxv_1034 or SFxv_0180

23. enoyl-[acyl-carrier-protein] reductase (NADH) (n-C14:0), EC 2.3.1.-
   NADH + trans-Tetradec-2-enoyl-[acyl-carrier protein] + H+ → NAD+ + Myristoyl-ACP (n-C14:0ACP)  (cytosol)
   Genes: SFxv_1465

24. 3-oxoacyl-[acyl-carrier-protein] synthase (n-C16:0), EC 2.3.1.86
   H+ + Malonyl-[acyl-carrier protein] + Myristoyl-ACP (n-C14:0ACP) → acyl carrier protein + CO2 + 3-Oxohexadecanoyl-[acyl-carrier protein]  (cytosol)
   Genes: SFxv_2644 or SFxv_1251

25. 3-oxoacyl-[acyl-carrier-protein] reductase (n-C16:0), EC 1.1.1.100, 2.3.1.-, 2.3.1.85
   H+ + 3-Oxohexadecanoyl-[acyl-carrier protein] + NADPH ⇌ R-3-hydroxypalmitoyl-[acyl-carrier protein] + NADP+  (cytosol)
   Genes: SFxv_1249

26. 3-hydroxyacyl-[acyl-carrier-protein] dehydratase (n-C16:0), EC 2.3.1.-, 2.3.1.85, 2.3.1.86
   R-3-hydroxypalmitoyl-[acyl-carrier protein] → H2O + trans-Hexadec-2-enoyl-[acyl-carrier protein]  (cytosol)
   Genes: SFxv_1034 or SFxv_0180

27. enoyl-[acyl-carrier-protein] reductase (NADH) (n-C16:0), EC 1.3.1.9
   trans-Hexadec-2-enoyl-[acyl-carrier protein] + NADH + H+ → NAD+ + Palmitoyl-ACP (n-C16:0ACP)  (cytosol)
   Genes: SFxv_1465

28. 3-oxoacyl-[acyl-carrier-protein] synthase (n-C18:0), EC 2.3.1.41
   H+ + Palmitoyl-ACP (n-C16:0ACP) + Malonyl-[acyl-carrier protein] → acyl carrier protein + 3-Oxooctadecanoyl-[acyl-carrier protein] + CO2  (cytosol)
   Genes: SFxv_1251 or SFxv_2644

29. 3-oxoacyl-[acyl-carrier-protein] reductase (n-C18:0), EC 1.1.1.100
   H+ + 3-Oxooctadecanoyl-[acyl-carrier protein] + NADPH ⇌ NADP+ + (R)-3-Hydroxyoctadecanoyl-[acyl-carrier protein]  (cytosol)
   Genes: SFxv_1249

30. 3-hydroxyacyl-[acyl-carrier-protein] dehydratase (n-C18:0), EC 2.3.1.-, 4.2.1.-, 4.2.1.61
   (R)-3-Hydroxyoctadecanoyl-[acyl-carrier protein] → H2O + trans-octadec-2-enoyl-[acyl-carrier protein]  (cytosol)
   Genes: SFxv_1034 or SFxv_0180

31. enoyl-[acyl-carrier-protein] reductase (NADH) (n-C18:0), EC 1.3.1.9
   trans-octadec-2-enoyl-[acyl-carrier protein] + NADH + H+ → NAD+ + Octadecanoyl-ACP (n-C18:0ACP)  (cytosol)
   Genes: SFxv_1465

32. enoyl-[acyl-carrier-protein] reductase (NADPH) (n-C18:0), EC 1.3.1.10
   H+ + trans-octadec-2-enoyl-[acyl-carrier protein] + NADPH → Octadecanoyl-ACP (n-C18:0ACP) + NADP+  (cytosol)
   Genes: SFxv_1465

33. acyl-[acyl-carrier-protein] synthetase (n-C14:0), EC 6.2.1.20
   acyl carrier protein + ATP + tetradecanoate (n-C14:0) → Myristoyl-ACP (n-C14:0ACP) + Diphosphate + AMP  (cytosol)
   Genes: SFxv_3121 and SFxv_1250

34. fatty-acyl-ACP hydrolase, EC 3.1.2.14
   H2O + Myristoyl-ACP (n-C14:0ACP) → H+ + acyl carrier protein + tetradecanoate (n-C14:0)  (cytosol)
   Genes: SFxv_0381

35. acyl-[acyl-carrier-protein] synthetase  (n-C14:1), EC 6.2.1.20
   tetradecenoate (n-C14:1) + acyl carrier protein + ATP → cis-tetradec-7-enoyl-[acyl-carrier protein] (n-C14:1) + Diphosphate + AMP  (cytosol)
   Genes: SFxv_3121 and SFxv_1250

36. 3-oxoacyl-[acyl-carrier-protein] synthase (n-C16:1), EC 2.3.1.41
   cis-tetradec-7-enoyl-[acyl-carrier protein] (n-C14:1) + H+ + Malonyl-[acyl-carrier protein] → 3-oxo-cis-palm-9-eoyl-[acyl-carrier protein] + acyl carrier protein + CO2  (cytosol)
   Genes: SFxv_2644

37. 3-oxoacyl-[acyl-carrier-protein] reductase (n-C16:1), EC 1.1.1.100
   H+ + 3-oxo-cis-palm-9-eoyl-[acyl-carrier protein] + NADPH → NADP+ + (R)-3-hydroxy-cis-palm-9-eoyl-[acyl-carrier protein]  (cytosol)
   Genes: SFxv_1249

38. 3-hydroxyacyl-[acyl-carrier-protein] dehydratase (n-C16:1), EC 4.2.1.61
   (R)-3-hydroxy-cis-palm-9-eoyl-[acyl-carrier protein] → H2O + trans-3-cis-9-palmitoleoyl-[acyl-carrier protein]  (cytosol)
   Genes: SFxv_0180 or SFxv_1034

39. enoyl-[acyl-carrier-protein] reductase (NADH) (n-C16:1), EC 1.3.1.9
   NADH + trans-3-cis-9-palmitoleoyl-[acyl-carrier protein] + H+ → cis-hexadec-9-enoyl-[acyl-carrier protein] (n-C16:1) + NAD+  (cytosol)
   Genes: SFxv_1465

40. 3-oxoacyl-[acyl-carrier-protein] synthase (n-C18:1), EC 2.3.1.179
   cis-hexadec-9-enoyl-[acyl-carrier protein] (n-C16:1) + H+ + Malonyl-[acyl-carrier protein] → acyl carrier protein + 3-oxo-cis-vacc-11-enoyl-[acyl-carrier protein] + CO2  (cytosol)
   Genes: SFxv_1251

41. 3-oxoacyl-[acyl-carrier-protein] reductase (n-C18:1), EC 1.1.1.100
   H+ + 3-oxo-cis-vacc-11-enoyl-[acyl-carrier protein] + NADPH → NADP+ + (R)-3-hydroxy-cis-vacc-11-enoyl-[acyl-carrier protein]  (cytosol)
   Genes: SFxv_1249

42. 3-hydroxyacyl-[acyl-carrier-protein] dehydratase (n-C18:1), EC 4.2.1.61
   (R)-3-hydroxy-cis-vacc-11-enoyl-[acyl-carrier protein] → H2O + trans-3-cis-11-vacceoyl-[acyl-carrier protein]  (cytosol)
   Genes: SFxv_1034 or SFxv_0180

43. enoyl-[acyl-carrier-protein] reductase (NADH) (n-C18:1), EC 1.3.1.9
   H+ + NADH + trans-3-cis-11-vacceoyl-[acyl-carrier protein] → NAD+ + cis-octadec-11-enoyl-[acyl-carrier protein] (n-C18:1)  (cytosol)
   Genes: SFxv_1465

44. enoyl-[acyl-carrier-protein] reductase (NADPH) (n-C18:1), EC 1.3.1.10
   H+ + trans-3-cis-11-vacceoyl-[acyl-carrier protein] + NADPH → NADP+ + cis-octadec-11-enoyl-[acyl-carrier protein] (n-C18:1)  (cytosol)
   Genes: SFxv_1465

45. acyl-[acyl-carrier-protein] synthetase  (n-C16:0), EC 6.2.1.20
   acyl carrier protein + Hexadecanoate (n-C16:0) + ATP → Palmitoyl-ACP (n-C16:0ACP) + Diphosphate + AMP  (cytosol)
   Genes: SFxv_3121 and SFxv_1250

46. fatty-acyl-ACP hydrolase, EC 3.1.2.14
   H2O + Palmitoyl-ACP (n-C16:0ACP) → H+ + acyl carrier protein + Hexadecanoate (n-C16:0)  (cytosol)
   Genes: SFxv_0381

47. acyl-[acyl-carrier-protein] synthetase  (n-C16:1)
   acyl carrier protein + Hexadecenoate (n-C16:1) + ATP → cis-hexadec-9-enoyl-[acyl-carrier protein] (n-C16:1) + Diphosphate + AMP  (cytosol)
   Genes: SFxv_3121 and SFxv_1250

48. fatty-acyl-ACP hydrolase, EC 3.1.2.14
   H2O + cis-hexadec-9-enoyl-[acyl-carrier protein] (n-C16:1) → H+ + acyl carrier protein + Hexadecenoate (n-C16:1)  (cytosol)
   Genes: SFxv_0381

49. acyl-[acyl-carrier-protein] synthetase  (n-C18:1)
   octadecenoate (n-C18:1) + acyl carrier protein + ATP → Diphosphate + AMP + cis-octadec-11-enoyl-[acyl-carrier protein] (n-C18:1)  (cytosol)
   Genes: SFxv_3121 and SFxv_1250

50. acyl-[acyl-carrier-protein] synthetase  (n-C18:0), EC 6.2.1.20
   octadecanoate (n-C18:0) + acyl carrier protein + ATP → Octadecanoyl-ACP (n-C18:0ACP) + Diphosphate + AMP  (cytosol)
   Genes: SFxv_3121 and SFxv_1250

51. acyl-[acyl-carrier-protein] synthetase  (n-C12:0), EC 6.2.1.
   acyl carrier protein + Dodecanoate (n-C12:0) + ATP → Dodecanoyl-ACP (n-C12:0ACP) + Diphosphate + AMP  (cytosol)
   Genes: SFxv_3121 and SFxv_1250

52. fatty-acyl-ACP hydrolase, EC 3.1.2.21
   H2O + Dodecanoyl-ACP (n-C12:0ACP) → H+ + acyl carrier protein + Dodecanoate (n-C12:0)  (cytosol)
   Genes: SFxv_0381

53. acyl-[acyl-carrier-protein] synthetase  (n-C10:0), EC 6.2.1.20
   acyl carrier protein + Decanoate (n-C10:0) + ATP → Decanoyl-ACP (n-C10:0ACP) + Diphosphate + AMP  (cytosol)
   Genes: SFxv_3121 and SFxv_1250

54. fatty-acyl-ACP hydrolase, EC 3.1.2.21
   H2O + Decanoyl-ACP (n-C10:0ACP) → acyl carrier protein + H+ + Decanoate (n-C10:0)  (cytosol)
   Genes: SFxv_0381

55. acyl-[acyl-carrier-protein] synthetase  (n-C8:0), EC 6.2.1.
   acyl carrier protein + octanoate (n-C8:0) + ATP → Octanoyl-ACP (n-C8:0ACP) + Diphosphate + AMP  (cytosol)
   Genes: SFxv_3121 and SFxv_1250

56. fatty-acyl-ACP hydrolase, EC 3.1.2.21
   H2O + Octanoyl-ACP (n-C8:0ACP) → H+ + acyl carrier protein + octanoate (n-C8:0)  (cytosol)
   Genes: SFxv_0381

57. enoyl-[acyl-carrier-protein] reductase (NADPH) (n-C16:1), EC 1.3.1.10
   H+ + trans-3-cis-9-palmitoleoyl-[acyl-carrier protein] + NADPH → cis-hexadec-9-enoyl-[acyl-carrier protein] (n-C16:1) + NADP+  (cytosol)
   Genes: SFxv_1465

58. fatty-acyl-ACP hydrolase, EC 3.1.2.14
   H2O + cis-tetradec-7-enoyl-[acyl-carrier protein] (n-C14:1) → H+ + tetradecenoate (n-C14:1) + acyl carrier protein  (cytosol)
   Genes: SFxv_0381

59. enoyl-[acyl-carrier-protein] reductase (NADPH) (n-C16:0), EC 1.3.1.10
   H+ + trans-Hexadec-2-enoyl-[acyl-carrier protein] + NADPH → Palmitoyl-ACP (n-C16:0ACP) + NADP+  (cytosol)
   Genes: SFxv_1465

60. enoyl-[acyl-carrier-protein] reductase (NADPH) (n-C14:0), EC 2.3.1.86
   H+ + trans-Tetradec-2-enoyl-[acyl-carrier protein] + NADPH → NADP+ + Myristoyl-ACP (n-C14:0ACP)  (cytosol)
   Genes: SFxv_1465

61. enoyl-[acyl-carrier-protein] reductase (NADPH) (n-C12:0), EC 2.3.1.86
   H+ + trans-Dodec-2-enoyl-[acyl-carrier protein] + NADPH → Dodecanoyl-ACP (n-C12:0ACP) + NADP+  (cytosol)
   Genes: SFxv_1465

62. enoyl-[acyl-carrier-protein] reductase (NADPH) (n-C10:0), EC 2.3.1.86
   H+ + trans-Dec-2-enoyl-[acyl-carrier protein] + NADPH → Decanoyl-ACP (n-C10:0ACP) + NADP+  (cytosol)
   Genes: SFxv_1465

63. trans-2-decenoyl-ACP isomerase
   trans-Dec-2-enoyl-[acyl-carrier protein] ⇌ cis-dec-3-enoyl-[acyl-carrier protein] (n-C10:1)  (cytosol)
   Genes: SFxv_1034

64. 3-oxoacyl-[acyl-carrier-protein] synthase (n-C12:1), EC 2.3.1.41
   H+ + cis-dec-3-enoyl-[acyl-carrier protein] (n-C10:1) + Malonyl-[acyl-carrier protein] → acyl carrier protein + CO2 + 3-oxo-cis-dodec-5-enoyl-[acyl-carrier protein]  (cytosol)
   Genes: SFxv_2644

65. 3-oxoacyl-[acyl-carrier-protein] reductase (n-C12:1), EC 1.1.1.100
   H+ + 3-oxo-cis-dodec-5-enoyl-[acyl-carrier protein] + NADPH → (R)-3-hydroxy-cis-dodec-5-enoyl-[acyl-carrier protein] + NADP+  (cytosol)
   Genes: SFxv_1249

66. 3-hydroxyacyl-[acyl-carrier-protein] dehydratase (n-C12:1), EC 4.2.1.61
   (R)-3-hydroxy-cis-dodec-5-enoyl-[acyl-carrier protein] → H2O + trans-3-cis-5-dodecenoyl-[acyl-carrier protein]  (cytosol)
   Genes: SFxv_0180 or SFxv_1034

67. enoyl-[acyl-carrier-protein] reductase (NADH) (n-C12:1), EC 1.3.1.9
   H+ + NADH + trans-3-cis-5-dodecenoyl-[acyl-carrier protein] → cis-dodec-5-enoyl-[acyl-carrier protein] (n-C12:1) + NAD+  (cytosol)
   Genes: SFxv_1465

68. 3-oxoacyl-[acyl-carrier-protein] synthase (n-C14:1), EC 2.3.1.41
   H+ + Malonyl-[acyl-carrier protein] + cis-dodec-5-enoyl-[acyl-carrier protein] (n-C12:1) → 3-oxo-cis-myristol-7-eoyl-[acyl-carrier protein] + acyl carrier protein + CO2  (cytosol)
   Genes: SFxv_2644

69. 3-oxoacyl-[acyl-carrier-protein] reductase (n-C14:1), EC 1.1.1.100
   H+ + 3-oxo-cis-myristol-7-eoyl-[acyl-carrier protein] + NADPH → NADP+ + (R)-3-hydroxy-cis-myristol-7-eoyl-[acyl-carrier protein]  (cytosol)
   Genes: SFxv_1249

70. 3-hydroxyacyl-[acyl-carrier-protein] dehydratase (n-C14:1), EC 4.2.1.61
   (R)-3-hydroxy-cis-myristol-7-eoyl-[acyl-carrier protein] → trans-3-cis-7-myristoleoyl-[acyl-carrier protein] + H2O  (cytosol)
   Genes: SFxv_1034 or SFxv_0180

71. enoyl-[acyl-carrier-protein] reductase (NADH) (n-C14:1), EC 1.3.1.9
   H+ + NADH + trans-3-cis-7-myristoleoyl-[acyl-carrier protein] → cis-tetradec-7-enoyl-[acyl-carrier protein] (n-C14:1) + NAD+  (cytosol)
   Genes: SFxv_1465

72. enoyl-[acyl-carrier-protein] reductase (NADPH) (n-C14:1), EC 1.3.1.10
   H+ + trans-3-cis-7-myristoleoyl-[acyl-carrier protein] + NADPH → cis-tetradec-7-enoyl-[acyl-carrier protein] (n-C14:1) + NADP+  (cytosol)
   Genes: SFxv_1465

73. enoyl-[acyl-carrier-protein] reductase (NADPH) (n-C12:1), EC 1.3.1.10
   H+ + trans-3-cis-5-dodecenoyl-[acyl-carrier protein] + NADPH → NADP+ + cis-dodec-5-enoyl-[acyl-carrier protein] (n-C12:1)  (cytosol)
   Genes: SFxv_1465

74. enoyl-[acyl-carrier-protein] reductase (NADPH) (n-C8:0), EC 2.3.1.86
   H+ + trans-Oct-2-enoyl-[acyl-carrier protein] + NADPH → Octanoyl-ACP (n-C8:0ACP) + NADP+  (cytosol)
   Genes: SFxv_1465

75. enoyl-[acyl-carrier-protein] reductase (NADPH) (n-C6:0), EC 2.3.1.86
   H+ + trans-Hex-2-enoyl-[acyl-carrier protein] + NADPH → Hexanoyl-ACP (n-C6:0ACP) + NADP+  (cytosol)
   Genes: SFxv_1465

76. enoyl-[acyl-carrier-protein] reductase (NADPH) (n-C4:0), EC 2.3.1.86
   H+ + But-2-enoyl-[acyl-carrier protein] + NADPH → Butyryl-ACP (n-C4:0ACP) + NADP+  (cytosol)
   Genes: SFxv_1465

77. D-alanine-D-alanine ligase (reversible), EC 6.3.2.4
   2 D-Alanine + ATP ⇌ Phosphate + H+ + ADP + D-Alanyl-D-alanine  (cytosol)
   Genes: SFxv_0245 or SFxv_0093

78. UDP-N-acetylmuramoyl-L-alanyl-D-glutamyl-meso-2,6-diaminopimeloyl-D-alanyl-D-alanine synthetase, EC 6.3.2.10
   UDP-N-acetylmuramoyl-L-alanyl-D-gamma-glutamyl-meso-2,6-diaminopimelate + D-Alanyl-D-alanine + ATP → Phosphate + H+ + UDP-N-acetylmuramoyl-L-alanyl-D-glutamyl-meso-2,6-diaminopimeloyl-D-alanyl-D-alanine + ADP  (cytosol)
   Genes: SFxv_0087

79. phospho-N-acetylmuramoyl-pentapeptide-transferase (meso-2,6-diaminopimelate), EC 2.7.8.13
   UDP-N-acetylmuramoyl-L-alanyl-D-glutamyl-meso-2,6-diaminopimeloyl-D-alanyl-D-alanine + Undecaprenyl phosphate → UMP + Undecaprenyl-diphospho-N-acetylmuramoyl-L-alanyl-D-glutamyl-meso-2,6-diaminopimeloyl-D-alanyl-D-alanine  (cytosol)
   Genes: SFxv_0088

80. UDP-N-acetylglucosamine-N-acetylmuramyl-(pentapeptide)pyrophosphoryl-undecaprenol N-acetylglucosamine transferase, EC 2.4.1.227
   UDP-N-acetyl-D-glucosamine + Undecaprenyl-diphospho-N-acetylmuramoyl-L-alanyl-D-glutamyl-meso-2,6-diaminopimeloyl-D-alanyl-D-alanine → Undecaprenyl-diphospho-N-acetylmuramoyl-(N-acetylglucosamine)-L-ala-D-glu-meso-2,6-diaminopimeloyl-D-ala-D-ala + UDP + H+  (cytosol)
   Genes: SFxv_0091

81. fatty-acid-CoA ligase (decanoate transport via vectoral Co-A coupling)
   Decanoate (n-C10:0) [periplasm] + CoA [cytosol] + H+ [periplasm] + ATP [cytosol] → H+ [cytosol] + Decanoyl-CoA (n-C10:0CoA) [cytosol] + AMP [cytosol] + Diphosphate [cytosol]
   Genes: SFxv_1611 or SFxv_1713

82. fatty-acid-CoA thioesterase (decanoate), EC 3.1.2.2
   H2O + Decanoyl-CoA (n-C10:0CoA) → H+ + Decanoate (n-C10:0) + CoA  (cytosol)
   Genes: SFxv_0441

83. fatty-acid-CoA ligase (dodecanoate transport via vectoral Co-A coupling)
   H+ [periplasm] + Dodecanoate (n-C12:0) [periplasm] + CoA [cytosol] + ATP [cytosol] → H+ [cytosol] + Dodecanoyl-CoA (n-C12:0CoA) [cytosol] + Diphosphate [cytosol] + AMP [cytosol]
   Genes: SFxv_1713 or SFxv_1611

84. fatty-acid-CoA thioesterase (dodecanoate), EC 3.1.2.2
   H2O + Dodecanoyl-CoA (n-C12:0CoA) → H+ + Dodecanoate (n-C12:0) + CoA  (cytosol)
   Genes: SFxv_0441

85. fatty-acid-CoA ligase (tetradecanoate transport via vectoral Co-A coupling)
   CoA [cytosol] + tetradecanoate (n-C14:0) [periplasm] + ATP [cytosol] + H+ [periplasm] → Tetradecanoyl-CoA (n-C14:0CoA) [cytosol] + H+ [cytosol] + Diphosphate [cytosol] + AMP [cytosol]
   Genes: SFxv_1713 or SFxv_1611

86. fatty-acid-CoA thioesterase (tetradecanoate), EC 3.1.2.2
   H2O + Tetradecanoyl-CoA (n-C14:0CoA) → H+ + tetradecanoate (n-C14:0) + CoA  (cytosol)
   Genes: SFxv_0441

87. fatty-acid-CoA ligase (tetradecenoate transport via vectoral Co-A coupling)
   tetradecenoate (n-C14:1) [periplasm] + H+ [periplasm] + ATP [cytosol] + CoA [cytosol] → H+ [cytosol] + Tetradecenoyl-CoA (n-C14:1CoA) [cytosol] + AMP [cytosol] + Diphosphate [cytosol]
   Genes: SFxv_1713 or SFxv_1611

88. fatty-acid-CoA thioesterase (tetradecenoate)
   H2O + Tetradecenoyl-CoA (n-C14:1CoA) → H+ + tetradecenoate (n-C14:1) + CoA  (cytosol)
   Genes: SFxv_0441

89. fatty-acid-CoA ligase (hexadecanoate transport via vectoral Co-A coupling)
   CoA [cytosol] + Hexadecanoate (n-C16:0) [periplasm] + ATP [cytosol] + H+ [periplasm] → H+ [cytosol] + Diphosphate [cytosol] + AMP [cytosol] + Palmitoyl-CoA (n-C16:0CoA) [cytosol]
   Genes: SFxv_1713 or SFxv_1611

90. fatty-acid-CoA thioesterase (hexadecanoate), EC 3.1.2.2, 3.1.2.22
   H2O + Palmitoyl-CoA (n-C16:0CoA) → H+ + Hexadecanoate (n-C16:0) + CoA  (cytosol)
   Genes: SFxv_0441

91. fatty-acid-CoA ligase (hexadecenoate transport via vectoral Co-A coupling)
   H+ [periplasm] + Hexadecenoate (n-C16:1) [periplasm] + CoA [cytosol] + ATP [cytosol] → H+ [cytosol] + Hexadecenoyl-CoA (n-C16:1CoA) [cytosol] + AMP [cytosol] + Diphosphate [cytosol]
   Genes: SFxv_1611 or SFxv_1713

92. fatty-acid-CoA thioesterase (hexadecenoate)
   H2O + Hexadecenoyl-CoA (n-C16:1CoA) → H+ + Hexadecenoate (n-C16:1) + CoA  (cytosol)
   Genes: SFxv_0441

93. fatty-acid-CoA ligase (octadecanoate transport via vectoral Co-A coupling)
   CoA [cytosol] + H+ [periplasm] + ATP [cytosol] + octadecanoate (n-C18:0) [periplasm] → H+ [cytosol] + AMP [cytosol] + Diphosphate [cytosol] + Stearoyl-CoA (n-C18:0CoA) [cytosol]
   Genes: SFxv_1713 or SFxv_1611

94. fatty-acid-CoA thioesterase (octadecanoate), EC 3.1.2.2
   H2O + Stearoyl-CoA (n-C18:0CoA) → octadecanoate (n-C18:0) + H+ + CoA  (cytosol)
   Genes: SFxv_0441

95. fatty-acid-CoA ligase (octadecenoate transport via vectoral Co-A coupling)
   octadecenoate (n-C18:1) [periplasm] + H+ [periplasm] + CoA [cytosol] + ATP [cytosol] → H+ [cytosol] + Octadecenoyl-CoA (n-C18:1CoA) [cytosol] + AMP [cytosol] + Diphosphate [cytosol]
   Genes: SFxv_1611 or SFxv_1713

96. fatty-acid-CoA thioesterase (octadecenoate)
   H2O + Octadecenoyl-CoA (n-C18:1CoA) → octadecenoate (n-C18:1) + H+ + CoA  (cytosol)
   Genes: SFxv_0441

97. fatty-acid-CoA ligase (hexanoate transport via vectoral Co-A coupling)
   Hexanoate (n-C6:0) [periplasm] + H+ [periplasm] + CoA [cytosol] + ATP [cytosol] → H+ [cytosol] + Hexanoyl-CoA (n-C6:0CoA) [cytosol] + AMP [cytosol] + Diphosphate [cytosol]
   Genes: SFxv_1611 or SFxv_1713

98. fatty-acid-CoA thioesterase (hexanoate)
   H2O + Hexanoyl-CoA (n-C6:0CoA) → H+ + Hexanoate (n-C6:0) + CoA  (cytosol)
   Genes: SFxv_0441

99. fatty-acid-CoA ligase (octanoate transport via vectoral Co-A coupling)
   CoA [cytosol] + octanoate (n-C8:0) [periplasm] + ATP [cytosol] + H+ [periplasm] → Diphosphate [cytosol] + Octanoyl-CoA (n-C8:0CoA) [cytosol] + AMP [cytosol] + H+ [cytosol]
   Genes: SFxv_1611 or SFxv_1713

100. fatty-acid-CoA thioesterase (octanoate)
   H2O + Octanoyl-CoA (n-C8:0CoA) → H+ + octanoate (n-C8:0) + CoA  (cytosol)
   Genes: SFxv_0441

101. glucosamine-1-phosphate N-acetyltransferase, EC 2.3.1.157, 2.3.1.4
   D-Glucosamine 1-phosphate + Acetyl-CoA → H+ + N-Acetyl-D-glucosamine 1-phosphate + CoA  (cytosol)
   Genes: SFxv_4152

102. UDP-N-acetylglucosamine diphosphorylase, EC 2.7.7.23
   UTP + H+ + N-Acetyl-D-glucosamine 1-phosphate → UDP-N-acetyl-D-glucosamine + Diphosphate  (cytosol)
   Genes: SFxv_4152

103. UDP-N-acetylglucosamine:undecaprenylphosphate N-acetylglucosamine -1-phosphate transferase
   Undecaprenyl phosphate + UDP-N-acetyl-D-glucosamine → UMP + Undecaprenyl diphospho N-acetyl-glucosamine  (cytosol)
   Genes: SFxv_4204

104. UDP-N-acetyl-D-mannosaminuronic acid transferase, EC 2.4.1.180
   UDP-N-acetyl-D-mannosaminouronate + Undecaprenyl diphospho N-acetyl-glucosamine → UDP + H+ + Undecaprenyl-diphospho-N-acetylglucosamine-N-acetylmannosaminuronate  (cytosol)
   Genes: SFxv_4215

105. dTDP-N-4-acetamido-4,6-dideoxy-D-galactose transferase, EC 2.4.1.325
   Undecaprenyl-diphospho-N-acetylglucosamine-N-acetylmannosaminuronate + dTDP-4-acetamido-4,6-dideoxy-D-galactose → H+ + Undecaprenyl-diphospho N-acetylglucosamine-N-acetylmannosaminuronate-N-acetamido-4,6-dideoxy-D-galactose + dTDP  (cytosol)
   Genes: SFxv_4213

106. UDP-N-acetylglucosamine 2-epimerase, EC 5.1.3.14
   UDP-N-acetyl-D-glucosamine ⇌ UDP-N-acetyl-D-mannosamine  (cytosol)
   Genes: SFxv_4206

107. UDP-N-acetyl-D-mannosamine oxidoreductase, EC 1.1.1.336
   UDP-N-acetyl-D-mannosamine + H2O + 2 NAD+ → 3 H+ + 2 NADH + UDP-N-acetyl-D-mannosaminouronate  (cytosol)
   Genes: SFxv_4207

108. UDP-N-acetylglucosamine 1-carboxyvinyltransferase, EC 2.5.1.7
   UDP-N-acetyl-D-glucosamine + Phosphoenolpyruvate → Phosphate + UDP-N-acetyl-3-O-(1-carboxyvinyl)-D-glucosamine  (cytosol)
   Genes: SFxv_3542

109. UDP-N-acetylenolpyruvoylglucosamine reductase, EC 1.3.1.98
   H+ + UDP-N-acetyl-3-O-(1-carboxyvinyl)-D-glucosamine + NADPH → UDP-N-acetylmuramate + NADP+  (cytosol)
   Genes: SFxv_4415

110. UDP-N-acetylmuramoyl-L-alanine synthetase, EC 6.3.2.8
   UDP-N-acetylmuramate + L-Alanine + ATP → H+ + Phosphate + UDP-N-acetylmuramoyl-L-alanine + ADP  (cytosol)
   Genes: SFxv_0092

111. UDP-N-acetylmuramoyl-L-alanyl-D-glutamate synthetase, EC 6.3.2.9
   D-Glutamate + UDP-N-acetylmuramoyl-L-alanine + ATP → H+ + Phosphate + ADP + UDP-N-acetylmuramoyl-L-alanyl-D-glutamate  (cytosol)
   Genes: SFxv_0089

112. UDP-N-acetylmuramoyl-L-alanyl-D-glutamyl-meso-2,6-diaminopimelate synthetase, EC 6.3.2.13
   meso-2,6-Diaminoheptanedioate + UDP-N-acetylmuramoyl-L-alanyl-D-glutamate + ATP → UDP-N-acetylmuramoyl-L-alanyl-D-gamma-glutamyl-meso-2,6-diaminopimelate + Phosphate + H+ + ADP  (cytosol)
   Genes: SFxv_0086

113. glucose-1-phosphate thymidylyltransferase, EC 2.7.7.24
   D-Glucose 1-phosphate + dTTP + H+ → Diphosphate + dTDPglucose  (cytosol)
   Genes: SFxv_2338 or SFxv_4209

114. dTDPglucose 4,6-dehydratase, EC 4.2.1.46
   dTDPglucose → H2O + dTDP-4-dehydro-6-deoxy-D-glucose  (cytosol)
   Genes: SFxv_4208 or SFxv_2340

115. dTDP-4-amino-4,6-dideoxy-D-glucose transaminase, EC 2.6.1.59
   dTDP-4-dehydro-6-deoxy-D-glucose + L-Glutamate → 2-Oxoglutarate + dTDP-4-amino-4,6-dideoxy-D-galactose  (cytosol)
   Genes: SFxv_4211

116. dTDP-4-amino-4,6-dideoxy-D-glucose acetyltransferase, EC 2.3.1.210
   Acetyl-CoA + dTDP-4-amino-4,6-dideoxy-D-galactose → H+ + CoA + dTDP-4-acetamido-4,6-dideoxy-D-galactose  (cytosol)
   Genes: SFxv_4210

117. dTDP 4 dehydrorhamnose 3 5 epimerase, EC 5.1.3.13
   dTDP-4-dehydro-6-deoxy-D-glucose → dTDP-4-dehydro-6-deoxy-L-mannose  (cytosol)
   Genes: SFxv_2337

118. dTDP-4-dehydrorhamnose reductase, EC 1.1.1.133
   H+ + dTDP-4-dehydro-6-deoxy-L-mannose + NADPH → dTDP-L-rhamnose + NADP+  (cytosol)
   Genes: SFxv_2339

119. UTP-glucose-1-phosphate uridylyltransferase (irreversible), EC 2.7.7.64, 2.7.7.9
   UTP + H+ + D-Glucose 1-phosphate → UDPglucose + Diphosphate  (cytosol)
   Genes: SFxv_1409

120. glutamine-fructose-6-phosphate transaminase, EC 2.6.1.16
   L-Glutamine + D-Fructose 6-phosphate → L-Glutamate + D-Glucosamine 6-phosphate  (cytosol)
   Genes: SFxv_4151

121. phosphoglucosamine mutase, EC 5.4.2.10
   D-Glucosamine 1-phosphate ⇌ D-Glucosamine 6-phosphate  (cytosol)
   Genes: SFxv_3529

122. glutamate racemase, EC 5.1.1.3
   D-Glutamate ⇌ L-Glutamate  (cytosol)
   Genes: SFxv_4412

123. myo-inositol 1-phosphatase, EC 3.1.3.25
   H2O + 1D-myo-Inositol 1-phosphate → Phosphate + myo-Inositol  (cytosol)
   Genes: SFxv_2836

124. undecaprenyl-diphosphatase
   H2O + Undecaprenyl diphosphate → Phosphate + H+ + Undecaprenyl phosphate  (cytosol)
   Genes: SFxv_0863 or SFxv_1453 or SFxv_3402

125. Undecaprenyl phosphate 4-amino-4-deoxy L-arabinose synthase
   uridine 5''-diphospho-{beta}-4-deoxy-4-amino-L-arabinose + Undecaprenyl phosphate → undecaprenyl phosphate-4-amino-4-deoxy-L-arabinose + UDP  (cytosol)
   Genes: SFxv_2575

126. undecaprenyl-diphosphatase (periplasm)
   H2O + Undecaprenyl diphosphate → Undecaprenyl phosphate + Phosphate + H+  (periplasm)
   Genes: SFxv_1453 or SFxv_3402 or SFxv_0863

127. GDP-4-dehydro-6-deoxy-D-mannose epimerase, EC 5
   GDP-4-dehydro-6-deoxy-D-mannose → GDP-4-oxo-L-fucose  (cytosol)
   Genes: SFxv_2352

128. GDP-4-oxo-L-fucose reductase, EC 1.1.1.271
   H+ + GDP-4-oxo-L-fucose + NADPH → GDP-L-fucose + NADP+  (cytosol)
   Genes: SFxv_2352

129. GDP-mannose mannosyl hydrolase
   H2O + GDP-D-mannose → H+ + GDP + D-Mannose  (cytosol)
   Genes: SFxv_2351

130. GDP-mannose phyrophosphatase, EC 3.6.1.-, 3.6.1.21
   H2O + GDP-D-mannose → 2 H+ + D-Mannose 1-phosphate + GMP  (cytosol)
   Genes: SFxv_2763

131. mannose-1-phosphate guanylyltransferase (GDP), EC 2.7.7.22
   H+ + D-Mannose 1-phosphate + GDP → Phosphate + GDP-D-mannose  (cytosol)
   Genes: SFxv_2349

132. GDP-D-mannose dehydratase, EC 4.2.1.47
   GDP-D-mannose → H2O + GDP-4-dehydro-6-deoxy-D-mannose  (cytosol)
   Genes: SFxv_2353

Genes: SFxv_1034, SFxv_0180, SFxv_1249, SFxv_2644, SFxv_1251, SFxv_3121, SFxv_1250, SFxv_4213, SFxv_4204, SFxv_4215, SFxv_0245, SFxv_0093, SFxv_1465, SFxv_0381, SFxv_0441, SFxv_1611, SFxv_1713, SFxv_4152, SFxv_2338, SFxv_4209, SFxv_1409, SFxv_2352, SFxv_2351, SFxv_2763, SFxv_4151, SFxv_4412, SFxv_2353, SFxv_2349, SFxv_2836, SFxv_0088, SFxv_3529, SFxv_4210, SFxv_4211, SFxv_2339, SFxv_4208, SFxv_2340, SFxv_0086, SFxv_4207, SFxv_4206, SFxv_3542, SFxv_0091, SFxv_0089, SFxv_0092, SFxv_4415, SFxv_0863, SFxv_1453, SFxv_3402, SFxv_0087, SFxv_2575, SFxv_2337

Subsystem: Cell Envelope Biosynthesis